N-glycan degradation in Escherichia coli B799
Subsystem of AGORA2 Escherichia coli B799, a genome-scale metabolic model of Escherichia coli B799, version 2.01. It holds 7 reactions and 7 genes.

1. CMP-N-acetylneuraminate:alpha-N-acetylneuraminyl-2,3-beta-D-galactoside alpha-2,8-N-acetylneuraminyltransferase
   CMP-N-acetyl-beta-neuraminate(2-) + alpha-N-acetylneuraminosyl-(2->3)-beta-D-galactosyl-(1->4)-beta-D-glucosylceramide(1-) <=> CMP + GD3 + H+  (cytosol)
   Genes: ESTG_RS02410 or WP_000347235.1

2. CMP-N-acetylneuraminate:alpha-N-acetylneuraminyl-2,3-beta-D-galactoside alpha-2,8-N-acetylneuraminyltransferase
   alpha-N-Acetylneuraminyl-2,3-beta-D-galactosyl-R + CMP-N-acetyl-beta-neuraminate(2-) <=> alpha-N-Acetylneuraminyl-2,8-alpha-N-acetylneuraminyl-2,3-beta-D- galactosyl-R + CMP + H+  (cytosol)
   Genes: ESTG_RS02410 or WP_000347235.1

3. Acylneuraminyl hydrolase
   N-acetylneuraminate + GT1b <=> GQ1 + H2O  (cytosol)
   Genes: WP_000871512.1

4. Acylneuraminyl hydrolase
   N-acetylneuraminate + D-galactosyl-N-acylsphingosine + H+ <=> N-Acetylneuraminyl-Galactosylceramide + H2O  (cytosol)
   Genes: WP_000871512.1

5. beta-L-galactose-1-phosphate phosphohydrolase
   D-galactopyranose 1-phosphate + H2O <=> L-Galactose + phosphate  (cytosol)
   Genes: WP_001405973.1

6. D-Galactosyl-N-acetyl-D-galactosaminyl-(N-acetylneuraminyl)-D- galactosyl-D-glucosylceramide galactohydrolase
   ganglioside GM1 + H2O <=> N-Acetyl-D-galactosaminyl-1,4-beta-N-acetylneuraminyl-2,3-alpha-D- galactosyl-1,4-beta-D-glucosylceramide + D-Galactose  (cytosol)
   Genes: ESTG_RS02750

7. UDP-alpha-D-galactose:D-galactosyl-(1->4)-beta-D-glucosyl-R 3-beta-galactosyltransferase
   D-Galactosyl-1,4-beta-D-glucosyl-R + UDP-D-galactose(2-) <=> D-Galactosyl-1,3-beta-D-galactosyl-1,4-beta-D-glucosyl-R + H+ + UDP  (cytosol)
   Genes: WP_000139667.1 or ESTG_RS03785

Genes: ESTG_RS02410, WP_000347235.1, WP_000871512.1, WP_001405973.1, ESTG_RS02750, WP_000139667.1, ESTG_RS03785